Leucine Biosynthesis (SMP0393974)

Organism: Bacteroides pyogenes DSM 20611 = JCM 6294
Category: Metabolite Pathway / Metabolic
Propagated by homology from SMP0000831

Description:
Leucine biosynthesis involves a five-step conversion process starting with the valine precursor 2-keto-isovalerate interacting with acetyl-CoA and water through a 2-isopropylmalate synthase resulting in Coenzyme A, hydrogen Ion and 2-isopropylmalic acid. The latter compound reacts with isopropylmalate isomerase which dehydrates the compound resulting in a Isopropylmaleate. This compound reacts with water through a isopropylmalate isomerase resulting in 3-isopropylmalate. This compound interacts with a NAD-driven D-malate / 3-isopropylmalate dehydrogenase results in 2-isopropyl-3-oxosuccinate. This compound interacts spontaneously with hydrogen resulting in the release of carbon dioxide and ketoleucine. Ketoleucine interacts in a reversible reaction with L-glutamic acid through a branched-chain amino-acid aminotransferase resulting in Oxoglutaric acid and L-leucine. L-leucine can then be exported outside the cytoplasm through a transporter: L-amino acid efflux transporter. In the final step, ketoleucine can be catalyzed to form L-leucine by branched-chain amino-acid aminotransferase (IlvE) and tyrosine aminotransferase (TryB). L-Glutamic acid can also be transformed into oxoglutaric acid by these two enzymes. Tyrosine aminotransferase can be suppressed by lecuine, and inhibited by 2-keto-isovarlerate and its end product, tyrosine. 2-ketoisocaproate can not be introduced if 2-keto-isovarlerate inhibit TyrB and IlvE is absent.